One subsystem of 2702.446 (emmamglass/bacterialvaginosis_interactions), a genome-scale metabolic model of Gardnerella vaginalis: 4 reactions and 7 genes.
The model file names no subsystems; reactions are grouped by the subsystem or pathway that their identifiers have in BiGG, VMH, KEGG or MetaCyc, so a group may be only a fragment of its pathway.
Gene identifiers with a prefix, such as sgo:SGO_0459, appear to be sequence matches in KEGG and can belong to other species.

1. N-Succinyl-LL-2,6-diaminoheptanedioate amidohydrolase, EC 3.5.1.18
   N-Succinyl-L-2,6-diaminopimelate + H2O <=> Succinate + LL-2,6-Diaminopimelate  (cytosol)
   Genes: sgo:SGO_0459

2. Udp-N-Acetylmuramoyl-L-Alanyl-D-Glutamate:(L)-Meso-2,6-Diaminoheptanedioate Gamma-Ligase (Adp-Forming), EC 6.3.2.13
   meso-2,6-Diaminopimelate + ATP + UDP-N-acetylmuramoyl-L-alanyl-D-glutamate => UDP-N-acetylmuramoyl-L-alanyl-D-gamma-glutamyl-meso-2-6-diaminopimelate + ADP + Phosphate + H+  (cytosol)
   Genes: sclf:BB341_21610 or blo:BL1356 or smur:BWP33_05770

3. UDP-N-acetylmuramoyl-L-alanyl-D-glutamyl-meso-2,6-diaminopimeloyl-D-alanyl-D-alanine synthetase, EC 6.3.2.10, 6.3.2.15
   Ala-Ala + UDP-N-acetylmuramoyl-L-alanyl-D-gamma-glutamyl-meso-2-6-diaminopimelate + ATP <=> UDP-N-acetylmuramoyl-L-alanyl-D-glutamyl-6-carboxy-L-lysyl-D-alanyl- D-alanine + ADP + Phosphate + H+  (cytosol)
   Genes: slac:SKTS_14590 or gva:HMPREF0424_1105

4. Acetyl-L,L-diaminopimelate aminotransferase, EC 2.6.1.-
   N-acetyl-LL-2,6-diaminopimelate + 2-Oxoglutarate <=> L-2-Acetamido-6-oxopimelate + L-Glutamate  (cytosol)
   Genes: ppy:PPE_03297

Subsystem: Lysine biosynthesis